Exchange and demand reactions in an organism or community that the file does not name
Subsystem of iMF217_v2 (mfondi/CDKL5_recombinant_production), a genome-scale metabolic model of an organism or community that the file does not name. It holds 113 reactions.

Boundary reactions, extracellular, both ways: Mg; PPi; D-Mannose; Thiamine phosphate; ocdca; L-Serine; Urea; Uridine; Deoxyinosine; Na+; H+; Zn2+; (R)-3-Hydroxybutanoate; Co2+; L-Tyrosine; HYXN; Deoxyadenosine; Thymidine; L-Proline; Deoxycytidine; Choline; Maltose; Ca2+; Vitamin B12r; H2O; O2; D-Glucose; Palmitate; Cu2+; Glycine; Deoxyuridine; Galactose; Cd2+; D-Lactate; Butyrate; Myristic acid; L-Lactate; PAN; CO2; Hg2+; Cbl; Sulfate; K+; Cytidine; L-Glutamate; Amylotriose; Acetoacetate; Spermidine; Uracil; Vitamin B12; Cl-; Phosphate; Adenosine; NH3; Glycerol; Deoxyguanosine; L-Malate; Maltohexaose; fe3; L-Lysine; Fe2+; Inosine; Pb; Mn2+; L-Alanine; L-Aspartate; L-Leucine; L-Isoleucine; L-Methionine; L-Phenylalanine; L-Tryptophan; L-Valine; L-Arginine; L-Asparagine; L-Cysteine; L-Histidine; L-Glutamine; Ornithine; L-Threonine; GLCN; Fumarate.
Boundary reactions, cytosol, both ways: Biomass.
Boundary reactions, extracellular, enters the system: Nitrate; D-Mannitol; Glycerol-3-phosphate; D-glucose-6-phosphate; D-fructose-6-phosphate.
Boundary reactions, cytosol, enters the system: tRNA(Lys); tRNA(Ala); tRNA(Leu); tRNA(Phe); tRNA(Gly); tRNA(Cys); tRNA(Ser); tRNA(Arg); tRNA(His); tRNA(Gln); tRNA(Ile); tRNA(Trp); tRNA(Pro); tRNA(Asn); tRNA(Asp); tRNA(Val); tRNA(Thr); tRNA-Glu; tRNA(Met); tRNA(Tyr); 4-Amino-5-phosphomethyl-2-methylpyrimidine.
Boundary reactions, cytosol, leaves the system: CoA; 5-Methylthioadenosine; Porphobilinogen; fe3; 2-Hydroxyphenylacetate.